Cardiolipin Biosynthesis CL(8:0/12:0/15:0/20:0) (SMP0227081)

Organism: Homo sapiens
Category: Metabolite Pathway / Metabolic

Summary:
Cardiolipin (CL) is an important component of the inner mitochondrial membrane where it constitutes about 20% of the total lipid composition. It is essential for the optimal function of numerous enzymes that are involved in mitochondrial energy metabolism (Wikipedia). Cardiolipin biosynthesis occurs mainly in the mitochondria, but there also exists an alternative synthesis route for CDP-diacylglycerol that takes place in the endoplasmic reticulum. This second route may supplement this pathway. All membrane-localized enzymes are coloured dark green in the image. First, dihydroxyacetone phosphate (or glycerone phosphate) from glycolysis is used by the cytosolic enzyme glycerol-3-phosphate dehydrogenase [NAD(+)] to synthesize sn-glycerol 3-phosphate. Second, the mitochondrial outer membrane enzyme glycerol-3-phosphate acyltransferase esterifies an acyl-group to the sn-1 position of sn-glycerol 3-phosphate to form 1-acyl-sn-glycerol 3-phosphate (lysophosphatidic acid or LPA). Third, the enzyme 1-acyl-sn-glycerol-3-phosphate acyltransferase converts LPA into phosphatidic acid (PA or 1,2-diacyl-sn-glycerol 3-phosphate) by esterifying an acyl-group to the sn-2 position of the glycerol backbone. PA is then transferred to the inner mitochondrial membrane to continue cardiolipin synthesis. Fourth, magnesium-dependent phosphatidate cytidylyltransferase catalyzes the conversion of PA into CDP-diacylglycerol. Fifth, CDP-diacylglycerol--glycerol-3-phosphate 3-phosphatidyltransferase synthesizes phosphatidylglycerophosphate (PGP). Sixth, phosphatidylglycerophosphatase and protein-tyrosine phosphatase dephosphorylates PGP to form phosphatidylglycerol (PG). Last, cardiolipin synthase catalyzes the synthesis of cardiolipin by transferring a phosphatidyl group from a second CDP-diacylglycerol to PG. It requires a divalent metal cation cofactor.

Proteins:
Glycerol-3-phosphate dehydrogenase [NAD(+)], cytoplasmic (GPD1, P21695); 1-Acyl-sn-glycerol-3-phosphate acyltransferase epsilon (AGPAT5, Q9NUQ2); Phosphatidate cytidylyltransferase 2 (CDS2, O95674); CDP-diacylglycerol--glycerol-3-phosphate 3-phosphatidyltransferase, mitochondrial (PGS1, Q32NB8); Phosphatidylglycerophosphatase and protein-tyrosine phosphatase 1 (PTPMT1, Q8WUK0); Cardiolipin synthase (CRLS1, Q9UJA2); Glycerol-3-phosphate acyltransferase

Genes in the diagram:
GPAM

Metabolites:
CDP-DG(15:0/20:0); Coenzyme A; Cytidine monophosphate; Cytidine triphosphate; Dihydroxyacetone phosphate; Glycerol 3-phosphate; Hydrogen Ion; Lauroyl-CoA; LysoPA(8:0/0:0); NAD; NADH; Octanoyl-CoA; PA(8:0/12:0); PG(16:0/16:0); Phosphate; Pyrophosphate; Water

Reactions among these elements:
1. Dihydroxyacetone phosphate + NADH => Glycerol 3-phosphate + NAD; catalyst: Glycerol-3-phosphate dehydrogenase [NAD(+)], cytoplasmic (GPD1)
2. Octanoyl-CoA + Glycerol 3-phosphate => Coenzyme A + LysoPA(8:0/0:0); catalyst: Glycerol-3-phosphate acyltransferase (GPAM)
3. LysoPA(8:0/0:0) + Lauroyl-CoA => Coenzyme A + PA(8:0/12:0); catalyst: 1-Acyl-sn-glycerol-3-phosphate acyltransferase epsilon

References:
PMID 16678169, PMID 21173190, PMID 22409430, PMID 16460752, PMID 24549054, PMID 7772607, PMID 14702039, PMID 17974005